Fischerella-sp-NIES-3754 (paromita98/RECONSTRUCTION-OF-GENOME-SCALE-METABOLIC-MODEL): PEPTIDOGLYCANSYN-PWY2
Organism: an organism or community that the file does not name
14 reactions and 8 genes.

reaction | equation | compartment | EC | gene rule | PMID
rxn00193_c0: glutamate racemase | L-Glutamate <-> D-Glutamate | cytosol | 5.1.1.3 | NZ_AP017305_1_1544135_1544872 | -
rxn02008_c0: UDP-N-acetylmuramoyl-L-alanine:D-glutamate ligase(ADP-forming) | ATP + D-Glutamate + UDP-N-acetylmuramoyl-L-alanine -> Phosphate + H+ + ADP + UDP-N-acetylmuramoyl-L-alanyl-D-glutamate | cytosol | 6.3.2.9 | NZ_AP017305_1_2030318_2028960 | -
rxn02011_c0: UDP-N-acetylmuramoyl-L-alanyl-D-glutamate:(L)-meso-2,6-diaminoheptanedioate gamma-ligase (ADP-forming) | ATP + meso-2,6-Diaminopimelate + UDP-N-acetylmuramoyl-L-alanyl-D-glutamate -> Phosphate + H+ + ADP + UDP-N-acetylmuramoyl-L-alanyl-D-gamma-glutamyl-meso-2-6-diaminopimelate | cytosol | 6.3.2.13 | NZ_AP017305_1_5284547_5285971 | -
rxn03164_c0: UDP-N-acetylmuramoyl-L-alanyl-D-glutamyl-meso-2,6-diaminoheptanedioate:D-alanyl-D-alanine ligase(ADP-forming) | ATP + Ala-Ala + UDP-N-acetylmuramoyl-L-alanyl-D-gamma-glutamyl-meso-2-6-diaminopimelate -> Phosphate + H+ + ADP + UDP-N-acetylmuramoyl-L-alanyl-D-glutamyl-6-carboxy-L-lysyl-D-alanyl- D-alanine | cytosol | 6.3.2.10 | - | -
rxn03904_c0: UDP-N-acetylmuramoyl-L-alanyl-gamma-D-glutamyl-meso-2,6-diaminopimeloyl-D-alanyl-D-alanine:undecaprenyl-phosphate phospho-N-acetylmuramoyl-pentapeptide-transferase | UDP-N-acetylmuramoyl-L-alanyl-D-glutamyl-6-carboxy-L-lysyl-D-alanyl- D-alanine + Undecaprenylphosphate <-> UMP + Undecaprenyl-diphospho-N-acetylmuramoyl-L-alanyl-D-glutamyl-meso-2-6-diaminopimeloyl-D-alanyl-D-alanine | cytosol | 2.7.8.13 | NZ_AP017305_1_1051671_1050706 | -
rxn03903_c0: UDPMurAc(oyl-L-Ala-D-gamma-Glu-L-Lys-D-Ala-D-Ala):undecaprenyl-phosphate phospho-N-acetylmuramoyl-pentapeptide-transferase | Undecaprenylphosphate + UDPMurAc(oyl-L-Ala-D-gamma-Glu-L-Lys-D-Ala-D-Ala) <-> UMP + MurAc(oyl-L-Ala-D-gamma-Glu-L-Lys-D-Ala-D-Ala)-diphospho- undecaprenol | cytosol | 2.7.8.13 | NZ_AP017305_1_1051671_1050706 | -
rxn03933_c0: UDP-N-acetyl-D-glucosamine:N-acetyl-alpha-D-muramyl(oyl-L-Ala-gamma-D-Glu-L-Lys-D-Ala-D-Ala)-diphosphoundecaprenol 4-beta-N-acetylglucosaminlytransferase | UDP-N-acetylglucosamine + MurAc(oyl-L-Ala-D-gamma-Glu-L-Lys-D-Ala-D-Ala)-diphospho- undecaprenol <-> UDP + Undecaprenyl-diphospho-N-acetylmuramoyl-(N-acetylglucosamine)-L-alanyl-gamma-D-glutamyl-L-lysyl-D-alanyl-D-alanine | cytosol | 2.4.1.227 | - | -
rxn03408_c0: UDP-N-acetyl-D-glucosamine:undecaprenyl-diphospho-N-acetylmuramoyl-L-alanyl-gamma-D-glutamyl-meso-2,6-diaminopimeloyl-D-alanyl-D-alanine 4-beta-N-acetylglucosaminlytransferase | UDP-N-acetylglucosamine + Undecaprenyl-diphospho-N-acetylmuramoyl-L-alanyl-D-glutamyl-meso-2-6-diaminopimeloyl-D-alanyl-D-alanine <-> UDP + Undecaprenyl-diphospho-N-acetylmuramoyl--N-acetylglucosamine-L-ala-D-glu-meso-2-6-diaminopimeloyl-D-ala-D-ala | cytosol | 2.4.1.227 | - | -
rxn00461_c0: Phosphoenolpyruvate:UDP-N-acetyl-D-glucosamine 1-carboxyvinyl-transferase | Phosphoenolpyruvate + UDP-N-acetylglucosamine -> Phosphate + UDP-N-acetylglucosamine enolpyruvate | cytosol | 2.5.1.7 | NZ_AP017305_1_3610679_3609417 | -
rxn02284_c0: UDP-N-acetylmuramate:NADP+ oxidoreductase | H+ + NADH + UDP-N-acetylglucosamine enolpyruvate -> NAD + UDP-MurNAc | cytosol | 1.3.1.98, 1.1.1.158 | NZ_AP017305_1_4231176_4230331 | -
rxn02286_c0: UDP-N-acetylmuramate:L-alanine ligase (ADP-forming) | ATP + L-Alanine + UDP-MurNAc -> Phosphate + H+ + ADP + UDP-N-acetylmuramoyl-L-alanine | cytosol | 6.3.2.8 | NZ_AP017305_1_4232863_4231487 | -
rxn02285_c0: UDP-N-acetylmuramate:NADP+ oxidoreductase | H+ + NADPH + UDP-N-acetylglucosamine enolpyruvate -> NADP + UDP-MurNAc | cytosol | 1.3.1.98, 1.1.1.158 | NZ_AP017305_1_4231176_4230331 | -
rxn00851_c0: D-AlanineD-Alanine ligase (ADP-forming) | ATP + 2 D-Alanine -> Phosphate + H+ + ADP + Ala-Ala | cytosol | 6.3.2.4 | NZ_AP017305_1_5399650_5398580 | -
rxn03140_c0: UDP-N-acetylmuramoyl-L-alanyl-D-glutamyl-L-lysine:alanyl-D-alanine ligase (ADP-forming) | ATP + Ala-Ala + UDP-N-acetylmuramoyl-L-alanyl-D-glutamyl-L-lysine -> Phosphate + H+ + ADP + UDP-N-acetylmuramoyl-L-alanyl-D-glutamyl-L-lysyl-D-alanyl-D-alanine | cytosol | 6.3.2.10 | - | -

Genes: NZ_AP017305_1_1544135_1544872, NZ_AP017305_1_3610679_3609417, NZ_AP017305_1_5399650_5398580, NZ_AP017305_1_2030318_2028960, NZ_AP017305_1_5284547_5285971, NZ_AP017305_1_4231176_4230331, NZ_AP017305_1_4232863_4231487, NZ_AP017305_1_1051671_1050706